Valine, leucine, and isoleucine metabolism in Veillonella sp. 6_1_27
Subsystem of AGORA 1.03 Veillonella sp. 6_1_27, a genome-scale metabolic model of Veillonella sp. 6_1_27. It holds 23 reactions and 13 genes.

- (R)-2,3-Dihydroxy-3-methylbutanoate -> 3-methyl-2-oxobutanoate + H2O in the cytosol. dihydroxy-acid dehydratase (2,3-dihydroxy-3-methylbutanoate) (EC 4.2.1.9), encoded by 450749.3.peg.1289.
- 3-Carboxy-3-hydroxy-4-methylpentanoate + CoA + H+ <-> 3-methyl-2-oxobutanoate + Acetyl-CoA + H2O in the cytosol. 3-methyl-2-oxobutanoate synthase, encoded by 450749.3.peg.1715.
- 2-Oxoglutarate + L-valine <-> 3-methyl-2-oxobutanoate + L-glutamate(1-) in the cytosol. Valine Transaminase (EC 2.6.1.42, 2.6.1.6), encoded by 450749.3.peg.131.
- 2-Oxoglutarate + L-isoleucine <-> 3-methyl-2-oxopentanoate + L-glutamate(1-) in the cytosol. Isoleucine Transaminase (EC 2.6.1.42), encoded by 450749.3.peg.131.
- 2-Oxoglutarate + L-leucine <-> 4-methyl-2-oxopentanoate + L-glutamate(1-) in the cytosol. Leucine Transaminase (EC 2.6.1.42, 2.6.1.6, 2.6.1.67), encoded by 450749.3.peg.131.
- 3-Carboxy-2-hydroxy-4-methylpentanoate + NAD+ <-> 3-Carboxy-4-methyl-2-oxopentanoate + H+ + NADH in the cytosol. 3-isopropylmalate dehydrogenase (EC 1.1.1.85), encoded by 450749.3.peg.1712.
- 3-Carboxy-4-methyl-2-oxopentanoate + H+ -> 4-methyl-2-oxopentanoate + CO2 in the cytosol. 2-Oxo-4-methyl-3-carboxypentanoate decarboxylation (EC 1.1.1.85), no gene assigned.
- 3-Carboxy-2-hydroxy-4-methylpentanoate <-> 2-Isopropylmaleate + H2O in the cytosol. 3-isopropylmalate dehydratase (EC 4.2.1.33), encoded by 450749.3.peg.1713 and 450749.3.peg.1714.
- 2-Isopropylmaleate + H2O <-> 3-Carboxy-3-hydroxy-4-methylpentanoate in the cytosol. 2-isopropylmalate hydratase (EC 4.2.1.33), encoded by 450749.3.peg.1713 and 450749.3.peg.1714.
- (R)-2,3-Dihydroxy-3-methylbutanoate + NADP+ <-> (S)-2-Acetolactate + H+ + NADPH in the cytosol. ketol-acid reductoisomerase (2,3-dihydroxy-3-methylbutanoate) (EC 1.1.1.383, 1.1.1.86), encoded by 450749.3.peg.1294.
- (S)-2-Acetolactate + Thiamine diphosphate <-> Hydroxy ethyl Thiamin diphosphate + pyruvate in the cytosol. 2-Acetolactate pyruvate-lyase (carboxylating) (EC 2.2.1.6), encoded by (450749.3.peg.1291 and 450749.3.peg.1292) or (450749.3.peg.696 and 450749.3.peg.697).
- 2-Oxobutanoate + Hydroxy ethyl Thiamin diphosphate <-> (S)-2-Aceto-2-hydroxybutanoate + Thiamine diphosphate in the cytosol. (S)-2-Aceto-2-hydroxybutanoate pyruvate-lyase (carboxylating), encoded by (450749.3.peg.1291 and 450749.3.peg.1292) or (450749.3.peg.696 and 450749.3.peg.697).
- (S)-2-Aceto-2-hydroxybutanoate <-> (R)-3-Hydroxy-3-methyl-2-oxopentanoate in the cytosol. (S)-2-Aceto-2-hydroxybutanoate isomerase, encoded by 450749.3.peg.1294.
- (R)-2,3-Dihydroxy-3-methylpentanoate + NADP+ <-> (R)-3-Hydroxy-3-methyl-2-oxopentanoate + H+ + NADPH in the cytosol. (R)-2,3-Dihydroxy-3-methylpentanoate:NADP+ oxidoreductase, encoded by 450749.3.peg.1294.
- (S)-2-Aceto-2-hydroxybutanoate + H+ + NADPH <-> (R)-2,3-Dihydroxy-3-methylpentanoate + NADP+ in the cytosol. ketol-acid reductoisomerase (2-Acetolactate) (EC 1.1.1.86), encoded by 450749.3.peg.1294.
- (R)-2,3-Dihydroxy-3-methylpentanoate -> 3-methyl-2-oxopentanoate + H2O in the cytosol. Dihydroxy-acid dehydratase (2,3-dihydroxy-3-methylpentanoate) (EC 4.2.1.9), encoded by 450749.3.peg.1289.
- H+ + pyruvate + Thiamine diphosphate -> CO2 + Hydroxy ethyl Thiamin diphosphate in the cytosol. pyruvatethiamin diphosphate acetaldehydetransferase, encoded by (450749.3.peg.1291 and 450749.3.peg.1292) or (450749.3.peg.696 and 450749.3.peg.697).
- S-Acetyldihydrolipoamide + Thiamine diphosphate -> Hydroxy ethyl Thiamin diphosphate + lipoamide in the cytosol. Lipoamide synthase, no gene assigned.
- (S)-2-Acetolactate <-> 2-Oxo-3-hydroxyisovalerate in the cytosol. (S)-2-Acetolactate isomerase, encoded by 450749.3.peg.1294.
- (R)-2,3-Dihydroxy-3-methylbutanoate + NADP+ <-> 2-Oxo-3-hydroxyisovalerate + H+ + NADPH in the cytosol. ketol-acid reductoisomerase (2,3-dihydroxy-3-methylbutanoate), encoded by 450749.3.peg.1294.
- 2-methylacetoacetyl-CoA(4-) + CoA -> Acetyl-CoA + Propanoyl-CoA in the cytosol. 2-Methylacetyl-CoA thiolase (EC 2.3.1.16, 2.3.1.9), encoded by 450749.3.peg.51.
- H+ + (S)-methylmalonyl-CoA(5-) -> CO2 + Propanoyl-CoA in the cytosol. Methylmalonyl Coenzyme A Decarboxylase (EC 4.1.1.41, 4.1.1.9), no gene assigned.
- CoA + NAD+ + Propanal -> H+ + NADH + Propanoyl-CoA in the cytosol. methylmalonate-semialdehyde dehydrogenase (propanol) (EC 1.2.1.87), encoded by 450749.3.peg.1139.

Genes: 450749.3.peg.1294, 450749.3.peg.1715, 450749.3.peg.1291, 450749.3.peg.1292, 450749.3.peg.696, 450749.3.peg.697, 450749.3.peg.1289, 450749.3.peg.131, 450749.3.peg.1712, 450749.3.peg.1713, 450749.3.peg.1714, 450749.3.peg.51, 450749.3.peg.1139